PROPANOATE METABOLISM in an organism or community that the file does not name
Subsystem of reduced_model_ZeLa_P6_Bio144 (LewisLabUCSD/iCHO3K), a genome-scale metabolic model of an organism or community that the file does not name. It holds 8 reactions and 13 genes.

1. 3-hydroxypropionate dehydrogenase (r0365), EC 1.1.1.59
   NAD+ + 3-hydroxypropanoate => H+ + NADH + malonate semialdehyde  (mitochondrion)

2. methylmalonate-semialdehyde dehydrogenase (malonic semialdehyde), mitochondrial (MMSAD3m), EC 1.2.1, 1.2.1.18, 1.2.1.27
   CoA + NAD+ + malonate semialdehyde => acetyl-coa + NADH + co2  (mitochondrion)
   Genes: Aldh6a1

3. 2-Hydroxybutyrate:NAD+ oxidoreductase (2HBO), EC 1.1.1.27
   NAD+ + 2 hydroxybutyrate c4h7o3 <=> H+ + NADH + 2-oxobutanoate  (cytosol)
   Genes: Ldha or Ldhb or Uevld or Ldhd or LOC100770821 or LOC100751672

4. Acetoacetyl-CoA:acetate CoA-transferase (AACOAT), EC 6.2.1.16
   atp c10h12n5o13p3 + CoA + acetoacetate => amp c10h12n5o7p + diphosphate + acetoacetyl-coa  (cytosol)
   Genes: Aacs

5. acetate-CoA ligase (ADP-forming) (ACCOAL), EC 6.2.1.13
   atp c10h12n5o13p3 + CoA + propionate (n-c3:0) => phosphate + adp c10h12n5o10p2 + propanoyl-coa  (cytosol)
   Genes: Acss2

6. acetyl-CoA synthase (propionate) (ACS2), EC 6.2.1.17
   atp c10h12n5o13p3 + CoA + propionate (n-c3:0) => amp c10h12n5o7p + diphosphate + propanoyl-coa  (cytosol)
   Genes: Aacs or Acss2

7. Acetoacetate decarboxylation (irreversible), mitochondrial (ADCim), EC 4.1.1.4
   H+ + acetoacetate => co2 + Acetone  (mitochondrion)

8. Propanoyl-CoA:FAD 2,3-oxidoreductase, mitochondrial (PPCOAOm), EC 1.3.8.7
   FAD + propanoyl-coa => FADH2 + acryloyl-coa(4-)  (mitochondrion)
   Genes: Acad8 or Acad9 or Acads or Acadsb

Genes: Ldha, Ldhb, Uevld, Ldhd, LOC100770821, LOC100751672, Aacs, Acss2, Aldh6a1, Acad8, Acad9, Acads, Acadsb